AGORA 1.03 Neisseria elongata subsp. glycolytica ATCC 29315: Fatty acid oxidation
Organism: Neisseria elongata subsp. glycolytica ATCC 29315
4 reactions and 5 genes.

1. Acetyl Coenzyme A Carboxylase, EC 6.4.1.2
   Acetyl-CoA + ATP + Bicarbonate -> ADP + H+ + Malonyl-CoA + phosphate  (cytosol)
   Genes: 546263.3.peg.2623 or 546263.3.peg.534

2. Malonyl Coenzyme A-Acp Transacylase, EC 2.3.1.-, 2.3.1.0, 2.3.1.39
   acyl carrier protein + Malonyl-CoA <-> CoA + Malonyl-[acyl-carrier protein]  (cytosol)
   Genes: 546263.3.peg.2623 or 546263.3.peg.534

3. fatty-acyl-ACP hydrolase, EC 3.1.2.21
   H2O + Octanoyl-ACP (n-C8:0ACP) -> acyl carrier protein + H+ + octanoate (n-C8:0)  (cytosol)
   Genes: g.2182.peg.1267

4. Acetyl Coenzyme A Acp Transacylase, EC 2.3.1.-, 2.3.1.179, 2.3.1.180
   acyl carrier protein + Acetyl-CoA <-> Acetyl-ACP + CoA  (cytosol)
   Genes: g.2182.peg.1567 and g.2182.peg.979

Genes: 546263.3.peg.2623, 546263.3.peg.534, g.2182.peg.1567, g.2182.peg.979, g.2182.peg.1267